One subsystem of Path2Models BMID000000140881, a genome-scale metabolic model of Ilyobacter polytropus (strain DSM 2926 / CuHBu1): 2 reactions and 2 genes.
The model assigns no subsystems; reactions are grouped by the KEGG pathway of their KEGG reaction, so a group may be only a fragment of its pathway. Arrows are two-way because the pipeline did not curate directions.

reaction | equation | compartment | EC | gene rule | PMID
1-hydroxymethylnaphthalene:NAD+ oxidoreductase | H(+) + NADH(2-) + 1-naphthaldehyde ⇌ (1-naphthyl)methanol + NAD(+) | intracellular | 1.1.1.1 | Ilyop_0504 or Ilyop_1230 | -
(2-naphthyl)methanol:NAD+ oxidoreductase | H(+) + NADH(2-) + 2-naphthaldehyde ⇌ (2-naphthyl)methanol + NAD(+) | intracellular | 1.1.1.1, 1.1.1.90 | Ilyop_0504 or Ilyop_1230 | -

Subsystem: Naphthalene degradation